One subsystem of AGORA2 Cutibacterium acnes HL005PA4, a genome-scale metabolic model of Cutibacterium acnes HL005PA4, version 2.01: 4 reactions and 5 genes.

1. O-Acylcarnitine acylhydrolase
   H2O + O-Acylcarnitine <-> R total + L-Carnitine + H+  (cytosol)
   Genes: WP_002518421.1

2. Acetyl Coenzyme A Carboxylase, EC 6.4.1.2
   Acetyl-CoA + ATP + Bicarbonate -> ADP + H+ + Malonyl-CoA + phosphate  (cytosol)
   Genes: WP_002524913.1

3. Malonyl Coenzyme A-Acp Transacylase, EC 2.3.1.85
   acyl carrier protein + Malonyl-CoA <-> CoA + Malonyl-[acyl-carrier protein]  (cytosol)
   Genes: HMPREF9597_RS04720

4. Acetyl Coenzyme A Acp Transacylase, EC 2.3.1.38
   acyl carrier protein + Acetyl-CoA <-> Acetyl-ACP + CoA  (cytosol)
   Genes: HMPREF9597_RS04715 and HMPREF9597_RS04705

Subsystem: Fatty acid oxidation